79880.20 (emmamglass/ProbioticsAndWomensHealth): Biosynthesis of 12-, 14- and 16-membered macrolides
Organism: Shouchella clausii
4 reactions and 2 genes.
The model file names no subsystems; reactions are grouped by the subsystem or pathway that their identifiers have in BiGG, VMH, KEGG or MetaCyc, so a group may be only a fragment of its pathway.

1. rxn04323 (rxn04323_c), EC 1.14.13.185
   YC-17 + NADPH + O2 + H+ -> Neomethymycin + H2O + NADP  (cytosol)
   Genes: ag:AAC68886

2. rxn04324 (rxn04324_c)
   NADPH + O2 + H+ + YC-17 -> Methymycin + H2O + NADP  (cytosol)
   Genes: ag:AAC68886

3. rxn04325 (rxn04325_c)
   Narbomycin + NADPH + O2 + H+ -> Pikromycin + H2O + NADP  (cytosol)
   Genes: ag:AAC68886

4. Dtdp-L-Mycarose:Demethyllactenocin 4'-O-Alpha-Mycarosyltransferase (rxn04313_c), EC 2.4.1.-
   dTDP-L-mycarose + Demethyllactenocin <-> Demethylmacrocin + dTDP  (cytosol)
   Genes: ag:AAD41824

Genes: ag:AAC68886, ag:AAD41824